dTDP-4-O-demethyl-beta-L-noviose biosynthesis in Thomasclavelia ramosa DSM 1402
Subsystem of Generated by homology with MetaCyc database (JunGeng/Microbiota-D3), a genome-scale metabolic model of Thomasclavelia ramosa DSM 1402. It holds 3 reactions and 3 genes.

1. glucose-1-phosphate thymidylyltransferase;dTDP-glucose pyrophosphorylase, EC 2.7.7.24
   alpha-D-glucopyranose 1-phosphate + H+ + dTTP -> dTDP-alpha-D-glucose + diphosphate  (system)
   Genes: rfbA [WP_003535399.1]

2. dTDP-glucose 4,6-dehydratase;dTDP-D-glucose 4,6-dehydratase;dTDP-glucose-4,6-dehydratase, EC 4.2.1.46
   dTDP-alpha-D-glucose -> dTDP-4-dehydro-6-deoxy-alpha-D-glucopyranose + H2O  (system)
   Genes: WP_003535401.1

3. dTDP-4-dehydro-6-deoxy-alpha-D-glucose 3,5-epimerase;dTDP-4-dehydrorhamnose 3,5-epimerase;dTDP-4-keto-6-deoxyglucose 3,5-epimerase;dTDP-4-dehydro-6-deoxy-glucose-3,5-epimerase;dTDP-alpha-L-rhamnose synthase, EC 5.1.3.13
   dTDP-4-dehydro-6-deoxy-alpha-D-glucopyranose -> dTDP-4-dehydro-beta-L-rhamnose  (system)
   Genes: rfbC [WP_003535400.1]